A KEGG organism pathway
Organism: Halomonas qinghailakensis (Prokaryotes > Bacteria > other Gammaproteobacteria > Halomonas)
Genes are placed on KEGG's reference pathway by orthology. The organism may not use every step.
Only part of this genome's gene assignments is listed here.

Reaction sequence 1 (genes listed for only part of it):
(1) L-Aspartate => 4-Phospho-L-aspartate. ATP + L-Aspartate <=> ADP + 4-Phospho-L-aspartate (R00480, EC 2.7.2.4). Catalysed by aspartate kinase: M0220_04105.
(2) 4-Phospho-L-aspartate => L-Aspartate 4-semialdehyde. L-Aspartate 4-semialdehyde + Orthophosphate + NADP+ <=> 4-Phospho-L-aspartate + NADPH + H+ (R02291, EC 1.2.1.11). Catalysed by aspartate-semialdehyde dehydrogenase: asd (M0220_00235).
(3) L-Aspartate 4-semialdehyde => (2S,4S)-4-Hydroxy-2,3,4,5-tetrahydrodipicolinate. Reaction R10147.
(4) (2S,4S)-4-Hydroxy-2,3,4,5-tetrahydrodipicolinate => 2,3,4,5-Tetrahydrodipicolinate. 2,3,4,5-Tetrahydrodipicolinate + NAD+ + H2O <=> (2S,4S)-4-Hydroxy-2,3,4,5-tetrahydrodipicolinate + NADH + H+ (R04198, EC 1.17.1.8). Catalysed by 4-hydroxy-tetrahydrodipicolinate reductase: dapB (M0220_06195). Alternatively: 2,3,4,5-Tetrahydrodipicolinate + NADP+ + H2O <=> (2S,4S)-4-Hydroxy-2,3,4,5-tetrahydrodipicolinate + NADPH + H+ (R04199, EC 1.17.1.8). Catalysed by 4-hydroxy-tetrahydrodipicolinate reductase: dapB.
(5) 2,3,4,5-Tetrahydrodipicolinate => N-Succinyl-2-L-amino-6-oxoheptanedioate. Succinyl-CoA + 2,3,4,5-Tetrahydrodipicolinate + H2O <=> CoA + N-Succinyl-2-L-amino-6-oxoheptanedioate (R04365, EC 2.3.1.117). Catalysed by 2,3,4,5-tetrahydropyridine-2,6-dicarboxylate N-succinyltransferase: dapD (M0220_10540).
(6) N-Succinyl-2-L-amino-6-oxoheptanedioate => N-Succinyl-LL-2,6-diaminoheptanedioate. N-Succinyl-LL-2,6-diaminoheptanedioate + 2-Oxoglutarate <=> N-Succinyl-2-L-amino-6-oxoheptanedioate + L-Glutamate (R04475, EC 2.6.1.17). Catalysed by N-succinyldiaminopimelate aminotransferase: dapC (M0220_10550).
(7) N-Succinyl-LL-2,6-diaminoheptanedioate => LL-2,6-Diaminoheptanedioate. N-Succinyl-LL-2,6-diaminoheptanedioate + H2O <=> Succinate + LL-2,6-Diaminoheptanedioate (R02734, EC 3.5.1.18). Catalysed by succinyl-diaminopimelate desuccinylase: dapE (M0220_10535).
(8) LL-2,6-Diaminoheptanedioate <=> meso-2,6-Diaminoheptanedioate (R02735, EC 5.1.1.7). Catalysed by diaminopimelate epimerase: dapF (M0220_08185).
(9) meso-2,6-Diaminoheptanedioate => L-Lysine. meso-2,6-Diaminoheptanedioate <=> L-Lysine + CO2 (R00451, EC 4.1.1.20). Catalysed by diaminopimelate decarboxylase: lysA (M0220_08180).

Reaction sequence 2 (genes listed for only part of it):
(1) Pyruvate => (S)-2-Acetolactate. (S)-2-Acetolactate + CO2 <=> 2 Pyruvate (R00226, EC 2.2.1.6). Catalysed by acetolactate synthase I/II/III large subunit: M0220_08770; acetolactate synthase I/III small subunit: ilvN (M0220_05345).
(2) (S)-2-Acetolactate <=> 3-Hydroxy-3-methyl-2-oxobutanoic acid (R05071, EC 1.1.1.86). Catalysed by ketol-acid reductoisomerase: ilvC (M0220_05335).
(3) 3-Hydroxy-3-methyl-2-oxobutanoic acid => (R)-2,3-Dihydroxy-3-methylbutanoate. (R)-2,3-Dihydroxy-3-methylbutanoate + NADP+ <=> 3-Hydroxy-3-methyl-2-oxobutanoic acid + NADPH + H+ (R04440, EC 1.1.1.86). Catalysed by ketol-acid reductoisomerase: ilvC.
* Alternative to steps 2-3: (S)-2-Acetolactate => (R)-2,3-Dihydroxy-3-methylbutanoate. (R)-2,3-Dihydroxy-3-methylbutanoate + NADP+ <=> (S)-2-Acetolactate + NADPH + H+ (R04439, EC 1.1.1.86). Catalysed by ketol-acid reductoisomerase: ilvC.
(4) (R)-2,3-Dihydroxy-3-methylbutanoate => 3-Methyl-2-oxobutanoic acid. (R)-2,3-Dihydroxy-3-methylbutanoate <=> 3-Methyl-2-oxobutanoic acid + H2O (R04441, EC 4.2.1.9). Catalysed by dihydroxy-acid dehydratase: ilvD (M0220_12560), ilvD (M0220_13195).
(5) 3-Methyl-2-oxobutanoic acid <=> L-Valine. Reaction R01214.
(6) New starting compound: 2-Oxobutanoate => (S)-2-Aceto-2-hydroxybutanoate. Pyruvate + 2-Oxobutanoate <=> (S)-2-Aceto-2-hydroxybutanoate + CO2 (R08648, EC 2.2.1.6). Catalysed by acetolactate synthase I/II/III large subunit: M0220_08770; acetolactate synthase I/III small subunit: ilvN.
(7) (S)-2-Aceto-2-hydroxybutanoate <=> (R)-3-Hydroxy-3-methyl-2-oxopentanoate (R05069, EC 1.1.1.86). Catalysed by ketol-acid reductoisomerase: ilvC.
(8) (R)-3-Hydroxy-3-methyl-2-oxopentanoate => (R)-2,3-Dihydroxy-3-methylpentanoate. (R)-2,3-Dihydroxy-3-methylpentanoate + NADP+ <=> (R)-3-Hydroxy-3-methyl-2-oxopentanoate + NADPH + H+ (R05068, EC 1.1.1.86). Catalysed by ketol-acid reductoisomerase: ilvC.
(9) (R)-2,3-Dihydroxy-3-methylpentanoate => (S)-3-Methyl-2-oxopentanoic acid. (R)-2,3-Dihydroxy-3-methylpentanoate <=> (S)-3-Methyl-2-oxopentanoic acid + H2O (R05070, EC 4.2.1.9). Catalysed by dihydroxy-acid dehydratase: ilvD.
(10) (S)-3-Methyl-2-oxopentanoic acid <=> L-Isoleucine. Reaction R02199.

Reaction sequence 3 (genes listed for only part of it):
(1) Phosphoenolpyruvate + D-Erythrose 4-phosphate => 2-Dehydro-3-deoxy-D-arabino-heptonate 7-phosphate. Phosphoenolpyruvate + D-Erythrose 4-phosphate + H2O <=> 2-Dehydro-3-deoxy-D-arabino-heptonate 7-phosphate + Orthophosphate (R01826, EC 2.5.1.54). Catalysed by 3-deoxy-7-phosphoheptulonate synthase: M0220_15180.
(2) 2-Dehydro-3-deoxy-D-arabino-heptonate 7-phosphate => 3-Dehydroquinate. 2-Dehydro-3-deoxy-D-arabino-heptonate 7-phosphate <=> 3-Dehydroquinate + Orthophosphate (R03083, EC 4.2.3.4). Catalysed by 3-dehydroquinate synthase: aroB (M0220_04165).
(3) 3-Dehydroquinate => 3-Dehydroshikimate. 3-Dehydroquinate <=> 3-Dehydroshikimate + H2O (R03084, EC 4.2.1.10). Catalysed by 3-dehydroquinate dehydratase II: aroQ (M0220_08140).
(4) 3-Dehydroshikimate => Shikimate. Shikimate + NADP+ <=> 3-Dehydroshikimate + NADPH + H+ (R02413, EC 1.1.1.25). Catalysed by shikimate dehydrogenase: aroE (M0220_04565).
(5) Shikimate => Shikimate 3-phosphate. ATP + Shikimate <=> ADP + Shikimate 3-phosphate (R02412, EC 2.7.1.71). Catalysed by shikimate kinase: aroK (M0220_04170).
(6) Shikimate 3-phosphate => 5-O-(1-Carboxyvinyl)-3-phosphoshikimate. Reaction R03460.
(7) 5-O-(1-Carboxyvinyl)-3-phosphoshikimate => Chorismate. 5-O-(1-Carboxyvinyl)-3-phosphoshikimate <=> Chorismate + Orthophosphate (R01714, EC 4.2.3.5). Catalysed by chorismate synthase: aroC (M0220_02265).

Reaction sequence 4 (genes listed for only part of it):
(1) 5-Phospho-alpha-D-ribose 1-diphosphate => 1-(5-Phospho-D-ribosyl)-ATP. 1-(5-Phospho-D-ribosyl)-ATP + Diphosphate <=> ATP + 5-Phospho-alpha-D-ribose 1-diphosphate (R01071, EC 2.4.2.17). Catalysed by ATP phosphoribosyltransferase: hisG (M0220_14740).
(2) 1-(5-Phospho-D-ribosyl)-ATP => Phosphoribosyl-AMP. 1-(5-Phospho-D-ribosyl)-ATP + H2O <=> Phosphoribosyl-AMP + Diphosphate (R04035, EC 3.6.1.31). Catalysed by phosphoribosyl-ATP pyrophosphohydrolase: M0220_04870.
(3) Phosphoribosyl-AMP => 5-(5-Phospho-D-ribosylaminoformimino)-1-(5-phosphoribosyl)-imidazole-4-carboxamide. Phosphoribosyl-AMP + H2O <=> 5-(5-Phospho-D-ribosylaminoformimino)-1-(5-phosphoribosyl)-imidazole-4-carboxamide (R04037, EC 3.5.4.19). Catalysed by phosphoribosyl-AMP cyclohydrolase: hisI (M0220_16460).
(4) 5-(5-Phospho-D-ribosylaminoformimino)-1-(5-phosphoribosyl)-imidazole-4-carboxamide <=> N-(5'-Phospho-D-1'-ribulosylformimino)-5-amino-1-(5''-phospho-D-ribosyl)-4-imidazolecarboxamide (R04640, EC 5.3.1.16). Catalysed by phosphoribosylformimino-5-aminoimidazole carboxamide ribotide isomerase: hisA (M0220_05265).
(5) N-(5'-Phospho-D-1'-ribulosylformimino)-5-amino-1-(5''-phospho-D-ribosyl)-4-imidazolecarboxamide => D-erythro-1-(Imidazol-4-yl)glycerol 3-phosphate. N-(5'-Phospho-D-1'-ribulosylformimino)-5-amino-1-(5''-phospho-D-ribosyl)-4-imidazolecarboxamide + L-Glutamine <=> D-erythro-1-(Imidazol-4-yl)glycerol 3-phosphate + 1-(5'-Phosphoribosyl)-5-amino-4-imidazolecarboxamide + L-Glutamate (R04558, EC 4.3.2.10). Catalysed by imidazole glycerol-phosphate synthase subunit HisF: hisF (M0220_05270); imidazole glycerol-phosphate synthase subunit HisH: hisH (M0220_05260).
(6) D-erythro-1-(Imidazol-4-yl)glycerol 3-phosphate => 3-(Imidazol-4-yl)-2-oxopropyl phosphate. D-erythro-1-(Imidazol-4-yl)glycerol 3-phosphate <=> 3-(Imidazol-4-yl)-2-oxopropyl phosphate + H2O (R03457, EC 4.2.1.19). Catalysed by imidazoleglycerol-phosphate dehydratase: hisB (M0220_05255).
(7) 3-(Imidazol-4-yl)-2-oxopropyl phosphate => L-Histidinol phosphate. Reaction R03243.
(8) L-Histidinol phosphate => L-Histidinol. Reaction R03013.
(9) L-Histidinol => L-Histidinal. L-Histidinol + NAD+ <=> L-Histidinal + NADH + H+ (R03012, EC 1.1.1.23). Catalysed by histidinol dehydrogenase: hisD (M0220_14745).
(10) L-Histidinal => L-Histidine. L-Histidinal + H2O + NAD+ <=> L-Histidine + NADH + H+ (R01163, EC 1.1.1.23). Catalysed by histidinol dehydrogenase: hisD.

Reaction sequence 5 (genes listed for only part of it):
(1) Glycerone phosphate <=> D-Glyceraldehyde 3-phosphate. D-Glyceraldehyde 3-phosphate <=> Glycerone phosphate (R01015, EC 5.3.1.1). Catalysed by triosephosphate isomerase (TIM): tpiA (M0220_06150).
(2) D-Glyceraldehyde 3-phosphate <=> 3-Phospho-D-glyceroyl phosphate. Reaction R01061 or R01063.
(3) 3-Phospho-D-glyceroyl phosphate <=> 3-Phospho-D-glycerate. ATP + 3-Phospho-D-glycerate <=> ADP + 3-Phospho-D-glyceroyl phosphate (R01512, EC 2.7.2.3). Catalysed by phosphoglycerate kinase: M0220_07420.
(4) 3-Phospho-D-glycerate <=> 2-Phospho-D-glycerate. 2-Phospho-D-glycerate <=> 3-Phospho-D-glycerate (R01518, EC 5.4.2.12). Catalysed by 2,3-bisphosphoglycerate-independent phosphoglycerate mutase: gpmI (M0220_07520).
(5) 2-Phospho-D-glycerate <=> Phosphoenolpyruvate. 2-Phospho-D-glycerate <=> Phosphoenolpyruvate + H2O (R00658, EC 4.2.1.11). Catalysed by enolase 1/2/3: eno (M0220_04140).
(6) Phosphoenolpyruvate => Pyruvate. ATP + Pyruvate <=> ADP + Phosphoenolpyruvate (R00200, EC 2.7.1.40). Catalysed by pyruvate kinase: pyk (M0220_01010), pyk (M0220_11210).

Reaction sequence 6:
(1) D-Fructose 6-phosphate + D-Glyceraldehyde 3-phosphate <=> D-Erythrose 4-phosphate + D-Xylulose 5-phosphate (R01067, EC 2.2.1.1). Catalysed by transketolase: tkt (M0220_07400).
(2) D-Erythrose 4-phosphate + D-Fructose 6-phosphate <=> Sedoheptulose 7-phosphate + D-Glyceraldehyde 3-phosphate. Sedoheptulose 7-phosphate + D-Glyceraldehyde 3-phosphate <=> D-Erythrose 4-phosphate + D-Fructose 6-phosphate (R08575, EC 2.2.1.2). Catalysed by transaldolase: tal (M0220_01670).
(3) Sedoheptulose 7-phosphate + D-Glyceraldehyde 3-phosphate <=> D-Ribose 5-phosphate + D-Xylulose 5-phosphate (R01641, EC 2.2.1.1). Catalysed by transketolase: tkt.
(4) D-Xylulose 5-phosphate <=> D-Ribulose 5-phosphate. D-Ribulose 5-phosphate <=> D-Xylulose 5-phosphate (R01529, EC 5.1.3.1). Catalysed by ribulose-phosphate 3-epimerase: rpe (M0220_01960).
(5) D-Ribulose 5-phosphate <=> D-Ribose 5-phosphate. D-Ribose 5-phosphate <=> D-Ribulose 5-phosphate (R01056, EC 5.3.1.6). Catalysed by ribose 5-phosphate isomerase A: rpiA (M0220_07575).

Reaction sequence 7 (genes listed for only part of it):
(1) Chorismate => Anthranilate. Chorismate + Ammonia <=> Anthranilate + Pyruvate + H2O (R00985, EC 4.1.3.27). Catalysed by anthranilate synthase component II: M0220_15285. Alternatively: Chorismate + L-Glutamine <=> Anthranilate + Pyruvate + L-Glutamate (R00986, EC 4.1.3.27). Catalysed by anthranilate synthase component II: M0220_15285.
(2) Anthranilate => N-(5-Phospho-D-ribosyl)anthranilate. Reaction R01073.
(3) N-(5-Phospho-D-ribosyl)anthranilate => 1-(2-Carboxyphenylamino)-1-deoxy-D-ribulose 5-phosphate. Reaction R03509.
(4) 1-(2-Carboxyphenylamino)-1-deoxy-D-ribulose 5-phosphate => Indoleglycerol phosphate. 1-(2-Carboxyphenylamino)-1-deoxy-D-ribulose 5-phosphate <=> Indoleglycerol phosphate + CO2 + H2O (R03508, EC 4.1.1.48). Catalysed by indole-3-glycerol phosphate synthase: trpC (M0220_01920).
(5) Indoleglycerol phosphate => L-Tryptophan. L-Serine + Indoleglycerol phosphate <=> L-Tryptophan + D-Glyceraldehyde 3-phosphate + H2O (R02722, EC 4.2.1.20). Catalysed by tryptophan synthase alpha chain: trpA (M0220_00210), trpA (M0220_12480); tryptophan synthase beta chain: trpB (M0220_12475).

Reaction sequence 8 (genes listed for only part of it):
(1) L-Glutamate => N-Acetyl-L-glutamate. Acetyl-CoA + L-Glutamate <=> CoA + N-Acetyl-L-glutamate (R00259, EC 2.3.1.1). Catalysed by amino-acid N-acetyltransferase: argA (M0220_03945).
(2) N-Acetyl-L-glutamate => N-Acetyl-L-glutamate 5-phosphate. ATP + N-Acetyl-L-glutamate <=> ADP + N-Acetyl-L-glutamate 5-phosphate (R02649, EC 2.7.2.8). Catalysed by acetylglutamate kinase: argB (M0220_05470).
(3) N-Acetyl-L-glutamate 5-phosphate => N-Acetyl-L-glutamate 5-semialdehyde. N-Acetyl-L-glutamate 5-semialdehyde + Orthophosphate + NADP+ <=> N-Acetyl-L-glutamate 5-phosphate + NADPH + H+ (R03443, EC 1.2.1.38). Catalysed by N-acetyl-gamma-glutamyl-phosphate reductase: argC (M0220_07760).
(4) N-Acetyl-L-glutamate 5-semialdehyde => N-Acetylornithine. Reaction R02283.
(5) N-Acetylornithine => L-Ornithine. N-Acetylornithine + H2O <=> Acetate + L-Ornithine (R00669, EC 3.5.1.16). Catalysed by acetylornithine deacetylase: M0220_06340.

Reaction sequence 9:
(1) 3-Phospho-D-glycerate <=> 3-Phosphonooxypyruvate. 3-Phospho-D-glycerate + NAD+ <=> 3-Phosphonooxypyruvate + NADH + H+ (R01513, EC 1.1.1.95). Catalysed by D-3-phosphoglycerate dehydrogenase / 2-oxoglutarate reductase: serA (M0220_09155).
(2) 3-Phosphonooxypyruvate <=> O-Phospho-L-serine. O-Phospho-L-serine + 2-Oxoglutarate <=> 3-Phosphonooxypyruvate + L-Glutamate (R04173, EC 2.6.1.52). Catalysed by phosphoserine aminotransferase: serC (M0220_15995).
(3) O-Phospho-L-serine => L-Serine. O-Phospho-L-serine + H2O <=> L-Serine + Orthophosphate (R00582, EC 3.1.3.3). Catalysed by phosphoserine phosphatase: serB (M0220_14335).

Reaction sequence 10:
(1) Oxaloacetate + Acetyl-CoA => Citrate. Citrate + CoA <=> Acetyl-CoA + H2O + Oxaloacetate (R00351, EC 2.3.3.1, 2.3.3.5). Catalysed by citrate synthase: gltA (M0220_02800); 2-methylcitrate synthase: prpC (M0220_01855).
(2) Citrate => Isocitrate. Citrate <=> cis-Aconitate + H2O (R01325, EC 4.2.1.3). Catalysed by aconitate hydratase 2 / 2-methylisocitrate dehydratase: acnB (M0220_17205); aconitate hydratase A / 2-methylisocitrate dehydratase: acnA (M0220_05405). Then: Isocitrate <=> cis-Aconitate + H2O (R01900, EC 4.2.1.3). Catalysed by aconitate hydratase 2 / 2-methylisocitrate dehydratase: acnB; aconitate hydratase A / 2-methylisocitrate dehydratase: acnA. Alternatively: Citrate <=> Isocitrate (R01324, EC 4.2.1.3). Catalysed by aconitate hydratase 2 / 2-methylisocitrate dehydratase: acnB; aconitate hydratase A / 2-methylisocitrate dehydratase: acnA.
(3) Isocitrate => 2-Oxoglutarate. Isocitrate + NADP+ <=> Oxalosuccinate + NADPH + H+ (R01899, EC 1.1.1.42). Catalysed by isocitrate dehydrogenase: M0220_02565. Then: Oxalosuccinate <=> 2-Oxoglutarate + CO2 (R00268, EC 1.1.1.42). Catalysed by isocitrate dehydrogenase: M0220_02565. Alternatively: Isocitrate + NADP+ <=> 2-Oxoglutarate + CO2 + NADPH + H+ (R00267, EC 1.1.1.42). Catalysed by isocitrate dehydrogenase: M0220_02565.

Reaction sequence 11 (genes listed for only part of it):
(1) L-Glutamate => L-Glutamyl 5-phosphate. ATP + L-Glutamate <=> ADP + L-Glutamyl 5-phosphate (R00239, EC 2.7.2.11). Catalysed by glutamate 5-kinase: proB (M0220_08405).
(2) L-Glutamyl 5-phosphate => L-Glutamate 5-semialdehyde. Reaction R03313.
(3) L-Glutamate 5-semialdehyde => (S)-1-Pyrroline-5-carboxylate. L-Glutamate 5-semialdehyde <=> (S)-1-Pyrroline-5-carboxylate + H2O (R03314). Non-enzymatic.
(4) (S)-1-Pyrroline-5-carboxylate => L-Proline. L-Proline + NADP+ <=> (S)-1-Pyrroline-5-carboxylate + NADPH + H+ (R01251, EC 1.5.1.2). Catalysed by pyrroline-5-carboxylate reductase: proC (M0220_06005).

Reaction sequence 12 (genes listed for only part of it):
(1) Pyruvate => (R)-2-Methylmalate. Reaction R07399.
(2) (R)-2-Methylmalate => 2-Methylmaleate. (R)-2-Methylmalate <=> 2-Methylmaleate + H2O (R03896, EC 4.2.1.35). Catalysed by 3-isopropylmalate/(R)-2-methylmalate dehydratase large subunit: leuC (M0220_00250); 3-isopropylmalate/(R)-2-methylmalate dehydratase small subunit: leuD (M0220_00245).
(3) 2-Methylmaleate => D-erythro-3-Methylmalate. 2-Methylmaleate + H2O <=> D-erythro-3-Methylmalate (R03898, EC 4.2.1.35). Catalysed by 3-isopropylmalate/(R)-2-methylmalate dehydratase large subunit: leuC; 3-isopropylmalate/(R)-2-methylmalate dehydratase small subunit: leuD.
(4) D-erythro-3-Methylmalate => 2-Oxobutanoate. 2-Oxobutanoate + CO2 + NADH + H+ <=> D-erythro-3-Methylmalate + NAD+ (R00994, EC 1.1.1.85). Catalysed by 3-isopropylmalate dehydrogenase: leuB (M0220_00240).

Reaction sequence 13 (genes listed for only part of it):
(1) D-Ribulose 5-phosphate + Formaldehyde <=> D-arabino-Hex-3-ulose 6-phosphate. Reaction R05338.
(2) D-arabino-Hex-3-ulose 6-phosphate <=> D-Fructose 6-phosphate. Reaction R05339.
(3) D-Fructose 6-phosphate <=> D-Fructose 1,6-bisphosphate. ATP + D-Fructose 6-phosphate <=> ADP + D-Fructose 1,6-bisphosphate (R00756, EC 2.7.1.11). Catalysed by ATP-dependent phosphofructokinase / diphosphate-dependent phosphofructokinase: M0220_15870.
(4) D-Fructose 1,6-bisphosphate <=> D-Glyceraldehyde 3-phosphate. D-Fructose 1,6-bisphosphate <=> Glycerone phosphate + D-Glyceraldehyde 3-phosphate (R01068, EC 4.1.2.13). Catalysed by fructose-bisphosphate aldolase, class II: fba (M0220_07425).

Reaction sequence 14 (genes listed for only part of it):
(1) Carbamoyl phosphate + L-Ornithine => L-Citrulline. Carbamoyl phosphate + L-Ornithine <=> Orthophosphate + L-Citrulline (R01398, EC 2.1.3.3). Catalysed by ornithine carbamoyltransferase: argF (M0220_01765).
(2) L-Citrulline + L-Aspartate => N-(L-Arginino)succinate. Reaction R01954.
(3) N-(L-Arginino)succinate => L-Arginine + Fumarate. N-(L-Arginino)succinate <=> Fumarate + L-Arginine (R01086, EC 4.3.2.1). Catalysed by argininosuccinate lyase: argH (M0220_08170).

Further reactions:
* L-Homocysteine => L-Methionine. 5-Methyltetrahydrofolate + L-Homocysteine <=> Tetrahydrofolate + L-Methionine (R00946, EC 2.1.1.13). Catalysed by 5-methyltetrahydrofolate--homocysteine methyltransferase: metH (M0220_16490).
* L-Homocysteine => L-Methionine. 5-Methyltetrahydropteroyltri-L-glutamate + L-Homocysteine <=> Tetrahydropteroyltri-L-glutamate + L-Methionine (R04405, EC 2.1.1.14). Catalysed by 5-methyltetrahydropteroyltriglutamate--homocysteine methyltransferase: metE (M0220_04905).
* N-Acetyl-L-citrulline => L-Citrulline. N-Acetyl-L-citrulline + H2O <=> Acetate + L-Citrulline (R09107, EC 3.5.1.16). Catalysed by acetylornithine deacetylase: M0220_06340.
* L-Threonine => 2-Oxobutanoate. L-Threonine <=> 2-Oxobutanoate + Ammonia (R00996, EC 4.3.1.19). Catalysed by threonine dehydratase: ilvA (M0220_07570).
* L-Methionine => S-Adenosyl-L-methionine. Orthophosphate + Diphosphate + S-Adenosyl-L-methionine <=> ATP + L-Methionine + H2O (R00177, EC 2.5.1.6). Catalysed by S-adenosylmethionine synthetase: metK (M0220_07395).
* S-Adenosyl-L-homocysteine => S-Ribosyl-L-homocysteine. S-Adenosyl-L-homocysteine + H2O <=> S-Ribosyl-L-homocysteine + Adenine (R00194, EC 3.2.2.9). Catalysed by adenosylhomocysteine nucleosidase: mtnN (M0220_16195).
* O-Phospho-L-homoserine => L-Threonine. O-Phospho-L-homoserine + H2O <=> L-Threonine + Orthophosphate (R01466, EC 4.2.3.1). Catalysed by threonine synthase: thrC (M0220_05615).
* Chorismate <=> Prephenate (R01715, EC 5.4.99.5). Catalysed by chorismate mutase / prephenate dehydratase: pheA (M0220_16000).
* Prephenate => Phenylpyruvate. Prephenate <=> Phenylpyruvate + H2O + CO2 (R01373, EC 4.2.1.51). Catalysed by chorismate mutase / prephenate dehydratase: pheA.
* L-Arogenate => L-Phenylalanine. L-Arogenate <=> L-Phenylalanine + H2O + CO2 (R00691, EC 4.2.1.51). Catalysed by chorismate mutase / prephenate dehydratase: pheA.
* L-Serine => O-Acetyl-L-serine. L-Serine + Acetyl-CoA <=> O-Acetyl-L-serine + CoA (R00586, EC 2.3.1.30). Catalysed by serine O-acetyltransferase: cysE (M0220_04480).
* L-Aspartate 4-semialdehyde => L-2,4-Diaminobutanoate. L-Glutamate + L-Aspartate 4-semialdehyde <=> 2-Oxoglutarate + L-2,4-Diaminobutanoate (R06977, EC 2.6.1.76). Catalysed by diaminobutyrate-2-oxoglutarate transaminase: ectB (M0220_16425).
* alpha-Isopropylmalate => (2R,3S)-3-Isopropylmalate. (2R,3S)-3-Isopropylmalate <=> alpha-Isopropylmalate (R10170, EC 4.2.1.33). Catalysed by 3-isopropylmalate/(R)-2-methylmalate dehydratase large subunit: leuC; 3-isopropylmalate/(R)-2-methylmalate dehydratase small subunit: leuD.
* (2R,3S)-3-Isopropylmalate => 4-Methyl-2-oxopentanoate. (2R,3S)-3-Isopropylmalate + NAD+ <=> 4-Methyl-2-oxopentanoate + CO2 + NADH + H+ (R10052, EC 1.1.1.85). Catalysed by 3-isopropylmalate dehydrogenase: leuB.
* L-Glutamine => L-Glutamate. 2 L-Glutamate + NADP+ <=> L-Glutamine + 2-Oxoglutarate + NADPH + H+ (R00114, EC 1.4.1.13). Catalysed by glutamate synthase (NADPH) small chain: M0220_04155.
* L-Serine => Pyruvate. L-Serine <=> Pyruvate + Ammonia (R00220, EC 4.3.1.19). Catalysed by threonine dehydratase: ilvA.
* 2-Oxoglutarate <=> L-Glutamate. L-Alanine + 2-Oxoglutarate <=> Pyruvate + L-Glutamate (R00258, EC 2.6.1.2). Catalysed by alanine-synthesizing transaminase: M0220_02460.
* (S)-1-Pyrroline-5-carboxylate => L-Proline. L-Proline + NAD+ <=> (S)-1-Pyrroline-5-carboxylate + NADH + H+ (R01248, EC 1.5.1.2). Catalysed by pyrroline-5-carboxylate reductase: proC.
* O-Acetyl-L-serine => S-Sulfo-L-cysteine. O-Acetyl-L-serine + Thiosulfate <=> S-Sulfo-L-cysteine + Acetate (R03132, EC 2.5.1.144). Catalysed by S-sulfo-L-cysteine synthase (O-acetyl-L-serine-dependent): cysM (M0220_15250).
* L-Histidinol => L-Histidine. L-Histidinol + 2 NAD+ + H2O <=> L-Histidine + 2 NADH + 2 H+ (R01158, EC 1.1.1.23). Catalysed by histidinol dehydrogenase: hisD.

The pathway described above: Biosynthesis of amino acids - Halomonas qinghailakensis
KEGG pathway hqn01230
Class: Pathway map

This map presents a modular architecture of the biosynthesis pathways of twenty amino acids, which may be viewed as consisting of the core part and its extensions. The core part is the KEGG module for conversion of three-carbon compounds from glyceraldehyde-3P to pyruvate, together with the pathways around serine and glycine. This KEGG module is the most conserved one in the KEGG MODULE database and is found in almost all the completely sequenced genomes. The extensions are the pathways containing the reaction modules RM001, RM033, RM032, and RM002 for biosynthesis of branched-chain amino acids (left) and basic amino acids (bottom), and the pathways for biosynthesis of histidine and aromatic amino acids (top right). It is interesting to note that the so-called essential amino acids that cannot be synthesized in human and other organisms generally appear in these extensions. Furthermore, the bottom extension of basic amino acids appears to be most divergent containing multiple pathways for lysine biosynthesis and multiple gene sets for arginine biosynthesis.

Modules complete in this genome:
* Valine/isoleucine biosynthesis, pyruvate => valine / 2-oxobutanoate => isoleucine (M00019)
* Serine biosynthesis, glycerate-3P => serine (M00020)
* Shikimate pathway, phosphoenolpyruvate + erythrose-4P => chorismate (M00022)
* Tryptophan biosynthesis, chorismate => tryptophan (M00023)
* Histidine biosynthesis, PRPP => histidine (M00026)
* Ornithine biosynthesis, glutamate => ornithine (M00028)
* Ectoine biosynthesis, aspartate => ectoine (M00033)
* Citrate cycle, first carbon oxidation, oxaloacetate => 2-oxoglutarate (M00010)
* Glycolysis, core module involving three-carbon compounds (M00002)
* Pentose phosphate pathway, non-oxidative phase, fructose-6P => ribose-5P (M00007)
* Proline biosynthesis, glutamate => proline (M00015)
* Lysine biosynthesis, succinyl-DAP pathway, aspartate => lysine (M00016)
* Isoleucine biosynthesis, threonine => 2-oxobutanoate => isoleucine (M00570)
* Leucine biosynthesis, 2-oxoisovalerate => 2-oxoisocaproate (M00432)
